Phenylalanine metabolism in Bacillus thuringiensis HD-771
Subsystem of Path2Models BMID000000142203, a genome-scale metabolic model of Bacillus thuringiensis HD-771. It holds 12 reactions and 15 genes.
The model assigns no subsystems; reactions are grouped by the KEGG pathway of their KEGG reaction, so a group may be only a fragment of its pathway. Arrows are two-way because the pipeline did not curate directions.

1. Phenylpyruvate:oxygen oxidoreductase (hydroxylating,decarboxylating) (MNXR4405_i), EC 1.13.11.27
   CO(2) + (2-hydroxyphenyl)acetate ⇌ keto-phenylpyruvate + dioxygen  (intracellular)
   Genes: BTG_19790

2. Phenethylamine:oxygen oxidoreductase (deaminating) (MNXR4149_i), EC 1.4.3.21, 1.4.3.22, 1.4.3.4, 1.4.3.6
   H2O + dioxygen + phenylethylamine ⇌ NH4(+) + hydrogen peroxide + phenylacetaldehyde  (intracellular)
   Genes: BTG_09870 or BTG_10320

3. D-phenylalanine:acceptor oxidoreductase (deaminating) (MNXR59246_i), EC 1.4.99.1
   H2O + D-phenylalanine zwitterion + an oxidized electron acceptor ⇌ NH4(+) + keto-phenylpyruvate + AH2  (intracellular)
   Genes: BTG_06110

4. 2-phenylacetamide amidohydrolase (MNXR706_i), EC 3.5.1.4
   H(+) + H2O + 2-phenylacetamide ⇌ H(+) + NH4(+) + phenylacetate  (intracellular)
   Genes: BTG_06750 or BTG_09650 or BTG_10335

5. L-phenylalanine:NAD+ oxidoreductase (deaminating) (MNXR7121_i), EC 1.4.1.20, 1.4.1.9
   H2O + NAD(+) + L-phenylalanine ⇌ H(+) + NADH(2-) + NH4(+) + keto-phenylpyruvate  (intracellular)
   Genes: BTG_04630 or BTG_13015 or BTG_13150

6. (S)-3-hydroxyacyl-CoA:NAD+ oxidoreductase (MNXR60328_i), EC 1.1.1.157, 1.1.1.35
   H(+) + NADH(2-) + 3-oxoadipyl-CoA(5-) ⇌ 3-hydroxyadipyl-CoA + NAD(+)  (intracellular)
   Genes: BTG_21660

7. acetaldehyde:NAD+ oxidoreductase (CoA-acetylating) (MNXR353_i), EC 1.2.1.10
   H(+) + NADH(2-) + acetyl-CoA(4-) ⇌ CoA + acetaldehyde + NAD(+)  (intracellular)
   Genes: BTG_27220

8. L-Phenylalanine:oxygen oxidoreductase (deaminating) (MNXR10200_i), EC 1.4.3.2
   H2O + dioxygen + L-phenylalanine ⇌ NH4(+) + keto-phenylpyruvate + hydrogen peroxide  (intracellular)
   Genes: BTG_04630 or BTG_13015 or BTG_13150

9. L-Phenylalanine:2-oxoglutarate aminotransferase (MNXR32168_i), EC 2.6.1.1, 2.6.1.24, 2.6.1.42, 2.6.1.5, 2.6.1.57, 2.6.1.58, 2.6.1.60, 2.6.1.7, 2.6.1.9
   2-oxoglutarate + L-phenylalanine ⇌ keto-phenylpyruvate + L-glutamate  (intracellular)
   Genes: BTG_04630 or BTG_13150 or BTG_13015

10. D-Phenylalanine:2-oxoglutarate aminotransferase (MNXR14849_i), EC 2.6.1.21
   2-oxoglutarate + D-phenylalanine zwitterion ⇌ keto-phenylpyruvate + D-glutamate  (intracellular)
   Genes: BTG_08835 or BTG_22235

11. L-phenylalanine:pyruvate aminotransferase (MNXR8072_i), EC 2.6.1.58
   pyruvate + L-phenylalanine ⇌ keto-phenylpyruvate + L-alanine zwitterion  (intracellular)
   Genes: BTG_04630 or BTG_13015 or BTG_13150

12. L-Phenylalanine,tetrahydrobiopterin:oxygen oxidoreductase (4-hydroxylating) (MNXR4243_i), EC 1.14.16.1
   5,6,7,8-tetrahydrobiopterin + dioxygen + L-phenylalanine ⇌ H2O + D-erythro-7,8-dihydrobiopterin + L-tyrosine zwitterion  (intracellular)
   Genes: BTG_27295

Genes: BTG_09870, BTG_10320, BTG_19790, BTG_04630, BTG_13150, BTG_13015, BTG_08835, BTG_22235, BTG_06110, BTG_06750, BTG_09650, BTG_10335, BTG_27295, BTG_21660, BTG_27220